UDP-N-acetyl-D-glucosamine biosynthesis I in an organism or community that the file does not name
Subsystem of GCA_000156175.1 (dienerlab/2026_strain_course), a genome-scale metabolic model of an organism or community that the file does not name. It holds 9 reactions and 4 genes.

1. D-glucose-6-phosphate aldose-ketose-isomerase, EC 5.3.1.9
   D-glucose-6-phosphate <-> D-fructose-6-phosphate  (cytosol)
   Genes: GG692710_1_653
   KEGG R00771; MetaNetX MNXR106678

2. L-glutamine:D-fructose-6-phosphate isomerase (deaminating), EC 2.6.1.16
   L-Glutamine + D-fructose-6-phosphate <-> L-Glutamate + D-Glucosamine phosphate  (cytosol)
   Genes: GG692710_1_1055
   KEGG R00768; MetaNetX MNXR106675

3. L-glutamine:D-fructose-6-phosphate isomerase (deaminating), EC 2.6.1.16
   L-Glutamine + 6-O-phosphonato-beta-D-fructofuranose <-> L-Glutamate + D-Glucosamine phosphate  (cytosol)
   Genes: GG692710_1_1055

4. D-Glucosamine 1-phosphate 1,6-phosphomutase, EC 5.4.2.10
   D-Glucosamine1-phosphate <-> D-Glucosamine phosphate  (cytosol)
   Genes: GG692710_1_836
   KEGG R02060; MetaNetX MNXR102526

5. beta-D-Glucose 6-phosphate ketol-isomerase, EC 5.3.1.9
   beta-D-Glucose 6-phosphate <-> D-fructose-6-phosphate  (cytosol)
   Genes: GG692710_1_653

6. alpha-D-Glucose 6-phosphate ketol-isomerase, EC 5.3.1.9
   D-glucose-6-phosphate <-> beta-D-Glucose 6-phosphate  (cytosol)
   Genes: GG692710_1_653

7. Acetyl-CoA:D-glucosamine-1-phosphate N-acetyltransferase, EC 2.3.1.157
   Acetyl-CoA + D-Glucosamine1-phosphate -> H+ + CoA + N-Acetyl-D-glucosamine1-phosphate  (cytosol)
   Genes: GG692710_1_1180

8. UTP:N-acetyl-alpha-D-glucosamine-1-phosphate uridylyltransferase, EC 2.7.7.23
   UTP + N-Acetyl-D-glucosamine1-phosphate <-> PPi + UDP-N-acetylglucosamine  (cytosol)
   Genes: GG692710_1_1180

9. alpha-D-Glucose 6-phosphate ketol-isomerase, EC 5.3.1.9
   6-O-phosphonato-alpha-D-glucopyranose <-> 6-O-phosphonato-beta-D-fructofuranose  (cytosol)
   Genes: GG692710_1_653

Genes: GG692710_1_1180, GG692710_1_1055, GG692710_1_653, GG692710_1_836